AGORA2 Staphylococcus aureus HI010B: Vitamin B2 metabolism
Organism: Staphylococcus aureus HI010B
14 reactions and 13 genes.

reaction | equation | compartment | EC | gene rule | PMID
3,4-Dihydroxy-2-butanone-4-phosphate synthase | D-ribulose 5-phosphate(2-) -> 3,4-dihydroxy-2-butanone 4-phosphate + Formate + H+ | cytosol | 4.1.99.12 | 1156997.3.1781_6.peg | -
riboflavin synthase | 4-(1-D-Ribitylamino)-5-aminouracil + 3,4-dihydroxy-2-butanone 4-phosphate -> 6,7-Dimethyl-8-(1-D-ribityl)lumazine + 2 H2O + phosphate | cytosol | 2.5.1.9 | 1156997.3.1780_8.peg | -
riboflavin synthase | 2 6,7-Dimethyl-8-(1-D-ribityl)lumazine -> 4-(1-D-Ribitylamino)-5-aminouracil + Riboflavin | cytosol | 2.5.1.9 | 1156997.3.1782_10.peg | -
Riboflavin Kinase | ATP + Riboflavin -> ADP + FMN + H+ | cytosol | 2.7.1.26 | 1156997.3.1219_19_17.peg | -
FMN Adenylyltransferase | ATP + FMN + H+ -> FAD + Diphosphate | cytosol | 2.7.7.2 | 1156997.3.1219_19_17.peg | -
FMN reductase | FMN + H+ + NADH -> Reduced FMN + NAD+ | cytosol | 1.5.1.29 | SUY_RS05935 | -
diaminohydroxyphosphoribosylaminopryrimidine deaminase (25drapp) | 2,5-Diamino-6-(ribosylamino)-4-(3H)-pyrimidinone 5-phosphate + H2O + H+ -> 5-Amino-6-(5-phosphoribosylamino)uracil + Ammonium | cytosol | 3.5.4.26 | 1156997.3.1783_2_5.peg | -
5-amino-6-(5-phosphoribosylamino)uracil reductase | 5-Amino-6-(5-phosphoribosylamino)uracil + H+ + NADPH -> 5-Amino-6-(5-phosphoribitylamino)uracil + NADP+ | cytosol | 1.1.1.193 | 1156997.3.1783_2_5.peg | -
pyrimidine phosphatase | 5-Amino-6-(5-phosphoribitylamino)uracil + H2O -> 4-(1-D-Ribitylamino)-5-aminouracil + phosphate | cytosol | 3.1.3.- | 1156997.3.918.peg | -
Ferroxidase | 4 Fe2+ + 4 H+ + O2 -> 4 Fe3+ + 2 H2O | cytosol | 1.16.3.1 | SUY_RS14890 | -
GTP cyclohydrolase II | GTP + 3 H2O -> 2,5-Diamino-6-hydroxy-4-(5-phosphoribosylamino)-pyrimidine + Formate + 2 H+ + Diphosphate | cytosol | 3.5.4.25 | 1156997.3.1781_6.peg | -
diaminohydroxyphosphoribosylaminopyrimidine deaminase | 2,5-Diamino-6-hydroxy-4-(5-phosphoribosylamino)-pyrimidine + H2O + H+ -> 5-Amino-6-(5-phosphoribosylamino)uracil + Ammonium | cytosol | 3.5.4.26 | SUY_RS12960 and SUY_RS12960 | -
GTP diphosphokinase | ATP + GTP -> AMP + Guanosine 3-diphosphate 5-triphosphate + H+ | cytosol | 2.7.6.5 | SUY_RS12325 or (SUY_RS08900 or SUY_RS16660) | -
5-Nucleotidase (dTMP) | H2O + NMN -> phosphate + N-Ribosylnicotinamide | cytosol | 3.1.3.35, 3.1.3.5, 3.1.3.89 | SUY_RS04400 | -

Genes: 1156997.3.1783_2_5.peg, 1156997.3.1781_6.peg, SUY_RS12960, SUY_RS14890, 1156997.3.1219_19_17.peg, SUY_RS05935, SUY_RS12325, SUY_RS08900, SUY_RS16660, SUY_RS04400, 1156997.3.918.peg, 1156997.3.1780_8.peg, 1156997.3.1782_10.peg